Thiamine metabolism in Corynebacterium kutscheri
Subsystem of KBase model GCF_000980835.1, a genome-scale metabolic model of Corynebacterium kutscheri. It holds 4 reactions and 2 genes.
The model file names no subsystems; reactions are grouped by the subsystem or pathway that their identifiers have in BiGG, VMH, KEGG or MetaCyc, so a group may be only a fragment of its pathway.

1. 1-Deoxy-D-xylulose-5-phosphate pyruvate-lyase (carboxylating), EC 2.2.1.7
   Pyruvate + H+ + Glyceraldehyde3-phosphate => CO2 + 1-deoxy-D-xylulose5-phosphate  (cytosol)
   Genes: UL82_RS05855

2. ATP:4-amino-2-methyl-5-phosphomethylpyrimidine phosphotransferase, EC 2.7.4.7
   ATP + H+ + 4-Amino-5-phosphomethyl-2-methylpyrimidine => ADP + 4-Amino-2-methyl-5-diphosphomethylpyrimidine  (cytosol)

3. 2-methyl-4-amino-5-hydroxymethylpyrimidine-diphosphate:4-methyl-5-(2-phosphoethyl)-thiazole 2-methyl-4-aminopyridine-5-methenyltransferase, EC 2.5.1.3
   4-Methyl-5--2-phosphoethyl-thiazole + 4-Amino-2-methyl-5-diphosphomethylpyrimidine => PPi + Thiamine phosphate  (cytosol)

4. ATP:thiamin-phosphate phosphotransferase, EC 2.7.4.16
   ATP + H+ + Thiamine phosphate <=> ADP + TPP  (cytosol)
   Genes: UL82_RS04280

Genes: UL82_RS05855, UL82_RS04280